De Novo Triacylglycerol Biosynthesis TG(16:1(9Z)/18:3(6Z,9Z,12Z)/18:2(9Z,12Z)) (SMP0170872)

Organism: Rattus norvegicus
Category: Metabolite Pathway / Metabolic
Propagated by homology from SMP0021464

Summary:
A triglyceride (TG, triacylglycerol, TAG, or triacylglyceride) is an ester derived from glycerol and three fatty acids. Triglycerides are the main constituents of body fat in humans and other animals, as well as vegetable fat. They are also present in the blood to enable the bidirectional transference of adipose fat and blood glucose from the liver, and are a major component of human skin oils. (Wikipedia) De novo biosynthesis of triglycerides is also known as the phosphatidic acid pathway, and it is mainly associated with the liver and adipose tissue. All membrane-localized enzymes are coloured dark green in the image. First, dihydroxyacetone phosphate (or glycerone phosphate) from glycolysis is used by the cytosolic enzyme glycerol-3-phosphate dehydrogenase [NAD(+)] to synthesize sn-glycerol 3-phosphate. Second, the mitochondrial outer membrane enzyme glycerol-3-phosphate acyltransferase esterifies an acyl-group to the sn-1 position of sn-glycerol 3-phosphate to form 1-acyl-sn-glycerol 3-phosphate (lysophosphatidic acid or LPA). The next three steps are localized to the endoplasmic reticulum membrane. The enzyme 1-acyl-sn-glycerol-3-phosphate acyltransferase converts LPA into phosphatidic acid (1,2-diacyl-sn-glycerol 3-phosphate) by esterifying an acyl-group to the sn-2 position of the glycerol backbone. Next, magnesium-dependent phosphatidate phosphatase catalyzes the conversion of phosphatidic acid into diacylglycerol. Last, the enzyme diacylglycerol O-acyltransferase synthesizes triacylglycerol from diacylglycerol and a fatty acyl-CoA.

Reactions among these elements:
1. Dihydroxyacetone phosphate + NADH => Glycerol 3-phosphate + NAD; catalyst: Glycerol-3-phosphate dehydrogenase [NAD(+)], cytoplasmic
2. Palmitoleyl-CoA + Glycerol 3-phosphate => Coenzyme A + LysoPA(16:1(9Z)/0:0); catalyst: Glycerol-3-phosphate acyltransferase (Gpat2), glycerol-3-phosphate acyltransferase
3. LysoPA(16:1(9Z)/0:0) + γ-Linolenoyl-CoA => Coenzyme A + PA(16:1(9Z)/18:3(6Z,9Z,12Z)); catalyst: 1-Acyl-sn-glycerol-3-phosphate acyltransferase
4. PA(16:1(9Z)/18:3(6Z,9Z,12Z)) + Water => DG(16:1(9Z)/18:3(6Z,9Z,12Z)/0:0) + Phosphate; catalyst: Phosphatidate phosphatase
5. DG(16:1(9Z)/18:3(6Z,9Z,12Z)/0:0) + Linoleoyl-CoA => TG(16:1(9Z)/18:3(6Z,9Z,12Z)/18:2(9Z,12Z)) + Coenzyme A; catalyst: Diacylglycerol O-acyltransferase

Proteins:
Glycerol-3-phosphate dehydrogenase [NAD(+)], cytoplasmic (Gpd1, Q5I0F4)

Metabolites:
Coenzyme A; DG(16:1(9Z)/18:3(6Z,9Z,12Z)/0:0); Dihydroxyacetone phosphate; Glycerol 3-phosphate; Hydrogen Ion; Linoleoyl-CoA; LysoPA(16:1(9Z)/0:0); NAD; NADH; PA(16:1(9Z)/18:3(6Z,9Z,12Z)); Palmitoleyl-CoA; Phosphate; TG(16:1(9Z)/18:3(6Z,9Z,12Z)/18:2(9Z,12Z)); Water; γ-Linolenoyl-CoA

References:
PMID 15057822, PMID 22673903